One subsystem of Bacteroides_ovatus_MODEL (pavan-kumar-s/community_modelling), a genome-scale metabolic model of Bacteroides ovatus: 5 reactions and 6 genes.
The model file names no subsystems; reactions are grouped by the subsystem or pathway that their identifiers have in BiGG, VMH, KEGG or MetaCyc, so a group may be only a fragment of its pathway.

1. UDP-N-acetylmuramoyl-L-alanyl-D-gamma-glutamyl-meso-2,6-diaminopimelate-D-alanine L,D-carboxypeptidase
   H2O + UDP-N-acetylmuramoyl-L-alanyl-D-gamma-glutamyl-meso-2,6-diaminopimelate-D-alanine <-> D-Alanine + UDP-N-acetylmuramoyl-L-alanyl-D-gamma-glutamyl-meso-2-6-diaminopimelate  (cytosol)
   Genes: Bacteroides_ovatus.CDS.4894
   MetaNetX MNXR136006

2. N-Acetyl-D-glucosamine(anhydrous)N-Acetylmuramyl-tripeptide amidase
   H2O + N-Acetyl-D-glucosamine(anhydrous)N-Acetylmuramyl-tripeptide <-> L-alanine-D-glutamate-meso-2,6-diaminoheptanedioate + N-Acetyl-D-glucosamine(anhydrous)N-Acetylmuramic acid  (cytosol)
   Genes: Bacteroides_ovatus.CDS.5253 and Bacteroides_ovatus.CDS.2011 and Bacteroides_ovatus.CDS.1308
   MetaNetX MNXR95543

3. anhydrous-N-Acetylmuramyl-tripeptide amidase
   H2O + 1,6-anhydrous-N-Acetylmuramyl-tripeptide <-> L-alanine-D-glutamate-meso-2,6-diaminoheptanedioate + 1,6-anhydrous-N-Acetylmuramate  (cytosol)
   Genes: Bacteroides_ovatus.CDS.5253 and Bacteroides_ovatus.CDS.2011 and Bacteroides_ovatus.CDS.1308
   MetaNetX MNXR95792

4. anhydrous-N-Acetylmuramyl-tetrapeptide amidase
   H2O + 1,6-anhydrous-N-Acetylmuramyl-tetrapeptide <-> L-alanine-D-glutamate-meso-2,6-diaminoheptanedioate-D-alanine + 1,6-anhydrous-N-Acetylmuramate  (cytosol)
   Genes: Bacteroides_ovatus.CDS.2011 and Bacteroides_ovatus.CDS.5253 and Bacteroides_ovatus.CDS.1308
   MetaNetX MNXR95793

5. murein D,D-endopeptidase (murein4px4px4p) (periplasm)
   H2O + three disacharide linked murein units (tetrapeptide crosslinked tetrapeptide (A2pm->D-ala) & tetrapeptide corsslinked tetrapeptide (A2pm->D-ala)) (middle of chain) <-> three disacharide linked murein units (tetrapeptide crosslinked tetrapeptide (A2pm->D-ala), one uncrosslinked tetrapaptide) (middle of chain)  (cytosol)
   Genes: Bacteroides_ovatus.CDS.4024 and Bacteroides_ovatus.CDS.362
   MetaNetX MNXR101437

Subsystem: Murein Recycling